GCA_000828055.2 (dienerlab/2026_strain_course): pyruvate fermentation to propanoate I
Organism: an organism or community that the file does not name
11 reactions and 13 genes.

1. (S)-malate:NAD+ oxidoreductase, EC 1.1.1.37
   NAD + L-Malate ⇌ H+ + NADH + Oxaloacetate  (cytosol)
   Genes: CP010523_2_461

2. (S)-2-Methyl-3-oxopropanoyl-CoA:pyruvate carboxyltransferase, EC 2.1.3.1
   Pyruvate + D-methylmalonyl-CoA ⇌ Oxaloacetate + Propionyl-CoA  (cytosol)
   Genes: CP010523_2_4349 or CP010523_2_468

3. (S)-malate hydro-lyase (fumarate-forming), EC 4.2.1.2
   L-Malate ⇌ H2O + Fumarate  (cytosol)
   Genes: CP010523_2_2705 or CP010523_2_2735 or CP010523_2_2736 or CP010523_2_4713

4. fumarate reductase, EC 1.3.5.1
   Fumarate + Menaquinol 8 → Succinate + Menaquinone 8  (cytosol)
   Genes: (CP010523_2_1216 or CP010523_2_3639 or CP010523_2_4688 or CP010523_2_4689) and CP010523_2_4690 and CP010523_2_4691

5. fumarate reductase complex (i.e. FRD, involved in anaerobic respiration, repressed in aerobic respiration), EC 1.3.5.1
   Succinate + Ubiquinone-8 → Fumarate + Ubiquinol-8  (cytosol)
   Genes: (CP010523_2_1216 or CP010523_2_3639 or CP010523_2_4688 or CP010523_2_4689) and CP010523_2_4690 and CP010523_2_4691

6. fumarate reductase, EC 1.3.5.1
   Fumarate + 2-Demethylmenaquinol 8 → Succinate + 2-Demethylmenaquinone 8  (cytosol)
   Genes: (CP010523_2_1216 or CP010523_2_3639 or CP010523_2_4688 or CP010523_2_4689) and CP010523_2_4690 and CP010523_2_4691

7. Succinic dehydrogenase, EC 1.3.5.1
   Succinate + Ubiquinone-6 → Fumarate + Ubiquinol-6  (cytosol)
   Genes: (CP010523_2_1216 or CP010523_2_3639 or CP010523_2_4688 or CP010523_2_4689) and CP010523_2_4690 and CP010523_2_4691

8. fumarate reductase, EC 1.3.5.1
   Fumarate + Menaquinol6 → Succinate + Menaquinone6  (cytosol)
   Genes: (CP010523_2_1216 or CP010523_2_3639 or CP010523_2_4688 or CP010523_2_4689) and CP010523_2_4690 and CP010523_2_4691

9. succinate dehydrogenase (menaquinol 7:0 proton), EC 1.3.5.1
   Fumarate [cytosol] + mql7 [extracellular space] ⇌ Succinate [cytosol] + Menaquinone 7 [extracellular space]
   Genes: (CP010523_2_1216 or CP010523_2_3639 or CP010523_2_4688 or CP010523_2_4689) and CP010523_2_4690 and CP010523_2_4691

10. succinate dehydrogenase (methylmenaquinol 7: 0proton), EC 1.3.5.1
   Fumarate [cytosol] + methymenaquinol 7 [extracellular space] → Succinate [cytosol] + methylmenaquinone 7 [extracellular space]
   Genes: (CP010523_2_1216 or CP010523_2_3639 or CP010523_2_4688 or CP010523_2_4689) and CP010523_2_4690 and CP010523_2_4691

11. 3-(3,5-Diiodo-4-hydroxyphenyl)lactate:NAD+ oxidoreductase, EC 1.1.1.37
   NAD + 3-(3,5-Diiodo-4-hydroxyphenyl)lactate ⇌ H+ + NADH + 3,5-Diiodo-4-hydroxyphenylpyruvate  (cytosol)
   Genes: CP010523_2_461

Genes: CP010523_2_461, CP010523_2_4349, CP010523_2_468, CP010523_2_2705, CP010523_2_2735, CP010523_2_2736, CP010523_2_4713, CP010523_2_1216, CP010523_2_3639, CP010523_2_4688, CP010523_2_4689, CP010523_2_4690, CP010523_2_4691